One subsystem of 1950396.0 (lanl/friendlyNets), a genome-scale metabolic model of Bacteroidales bacterium UBA1217: 45 reactions and 20 genes.
The model file names no subsystems; reactions are grouped by the subsystem or pathway that their identifiers have in BiGG, VMH, KEGG or MetaCyc, so a group may be only a fragment of its pathway.

- ATP + CMP + H+ <-> ADP + CDP in the cytosol. ATP:CMP phosphotransferase (EC 2.7.4.14, 2.7.4.25), encoded by MDA3823720.1.
- ATP + CDP -> ADP + CTP in the cytosol. ATP:CDP phosphotransferase (EC 2.7.4.6), no gene assigned.
- H2O + CTP + H+ -> NH3 + UTP in the cytosol. CTP aminohydrolase (EC 3.5.4.13), encoded by MDA3821865.1.
- H2O + UTP -> PPi + 2 H+ + UMP in the cytosol. Uridine triphosphate pyrophosphohydrolase (EC 3.6.1.19, 3.6.1.8), encoded by MDA3821588.1.
- dATP + Uridine <-> dADP + H+ + UMP in the cytosol. dATP:uridine 5'-phosphotransferase (EC 2.7.1.48), encoded by MDA3821784.1.
- H2O + UMP -> Phosphate + Uridine in the cytosol. Uridine 5'-monophosphate phosphohydrolase (EC 3.1.3.5), encoded by MDA3823972.1 or MDA3823468.1.
- Uridine + TTP -> H+ + UMP + dTDP in the cytosol. dTTP:uridine 5'-phosphotransferase (EC 2.7.1.48), encoded by MDA3821784.1.
- dGTP + Uridine <-> H+ + UMP + dGDP in the cytosol. dGTP:uridine 5'-phosphotransferase (EC 2.7.1.48), encoded by MDA3821784.1.
- ATP + H+ + UMP <-> ADP + UDP in the cytosol. ATP:UMP phosphotransferase (EC 2.7.4.14, 2.7.4.22, 2.7.4.4), encoded by MDA3822902.1.
- Uridine + dCTP <-> H+ + UMP + dCDP in the cytosol. dCTP:uridine 5'-phosphotransferase (EC 2.7.1.48), encoded by MDA3821784.1.
- Uridine + dUTP <-> H+ + UMP + dUDP in the cytosol. dUTP:uridine 5'-phosphotransferase (EC 2.7.1.48), encoded by MDA3821784.1.
- ITP + Uridine <-> IDP + H+ + UMP in the cytosol. ITP:uridine 5'-phosphotransferase (EC 2.7.1.48), encoded by MDA3821784.1.
- dUTP + Cytidine <-> dUDP + CMP + H+ in the cytosol. dUTP:cytidine 5'-phosphotransferase (EC 2.7.1.48), encoded by MDA3821784.1.
- dCMP + ATP + H+ <-> dCDP + ADP in the cytosol. ATP:dCMP phosphotransferase (EC 2.7.4.14, 2.7.4.25), encoded by MDA3823720.1.
- dCTP + Cytidine <-> CMP + H+ + dCDP in the cytosol. dCTP:cytidine 5'-phosphotransferase (EC 2.7.1.48), encoded by MDA3821784.1.
- dGTP + Cytidine <-> CMP + H+ + dGDP in the cytosol. dGTP:cytidine 5'-phosphotransferase (EC 2.7.1.48), encoded by MDA3821784.1.
- ATP + dTDP -> ADP + TTP in the cytosol. ATP:dTDP phosphotransferase (EC 2.7.4.6), no gene assigned.
- TTP + Cytidine -> CMP + H+ + dTDP in the cytosol. dTTP:cytidine 5'-phosphotransferase (EC 2.7.1.48), encoded by MDA3821784.1.
- UTP + Uridine -> UDP + H+ + UMP in the cytosol. UTP:uridine 5'-phosphotransferase (EC 2.7.1.48), encoded by MDA3821784.1.
- GTP + Uridine -> GDP + H+ + UMP in the cytosol. GTP:uridine 5'-phosphotransferase (EC 2.7.1.48), encoded by MDA3821784.1.
- ATP + Uridine -> ADP + H+ + UMP in the cytosol. ATP:uridine 5'-phosphotransferase (EC 2.7.1.48), encoded by MDA3821784.1.
- dATP + Cytidine <-> CMP + H+ + dADP in the cytosol. dATP:cytidine 5'-phosphotransferase (EC 2.7.1.48), encoded by MDA3821784.1.
- H2O + ATP + L-Glutamine + UTP -> ADP + Phosphate + L-Glutamate + CTP + 2 H+ in the cytosol. UTP:L-glutamine amido-ligase (ADP-forming) (EC 6.3.4.2), encoded by MDA3824074.1.
- H2O + CTP -> PPi + CMP + 2 H+ in the cytosol. CTP diphosphohydrolase (diphosphate-forming) (EC 3.6.1.-, 3.6.1.65, 3.6.1.8), encoded by MDA3821588.1.
- ATP + NH3 + UTP -> ADP + Phosphate + CTP + 2 H+ in the cytosol. UTP:ammonia ligase(ADP-forming) (EC 6.3.4.2), encoded by MDA3824074.1.
- UTP + Cytidine -> UDP + CMP + H+ in the cytosol. UTP:cytidine 5'-phosphotransferase (EC 2.7.1.48), encoded by MDA3821784.1.
- Orotidylic acid + H+ -> UMP + CO2 in the cytosol. orotidine-5'-phosphate carboxy-lyase (UMP-forming) (EC 4.1.1.23), encoded by MDA3823081.1.
- H2O + S-Dihydroorotate <-> N-Carbamoyl-L-aspartate + H+ in the cytosol. (S)-Dihydroorotate amidohydrolase (EC 3.5.2.3), encoded by MDA3823709.1.
- H2O + CMP -> Phosphate + Cytidine in the cytosol. Cytidine-5'-monophosphate phosphohydrolase (EC 3.1.3.5, 3.1.3.91), encoded by MDA3823468.1 or MDA3823972.1.
- GTP + Cytidine -> GDP + CMP + H+ in the cytosol. GTP:cytidine 5'-phosphotransferase (EC 2.7.1.-, 2.7.1.48), encoded by MDA3821784.1.
- ATP + Cytidine -> ADP + CMP + H+ in the cytosol. ATP:cytidine 5'-phosphotransferase (EC 2.7.1.-, 2.7.1.213, 2.7.1.48), encoded by MDA3821784.1.
- H2O + 2 ATP + L-Glutamine + H2CO3 -> 2 ADP + Phosphate + L-Glutamate + 2 H+ + Carbamoylphosphate in the cytosol. hydrogen-carbonate:L-glutamine amido-ligase (ADP-forming, carbamate-phosphorylating) (EC 6.3.5.5), encoded by (MDA3821499.1 or MDA3823708.1) and MDA3824177.1.
- L-Aspartate + Carbamoylphosphate -> Phosphate + H+ + N-Carbamoyl-L-aspartate in the cytosol. Carbamoyl-phosphate:L-aspartate carbamoyltransferase (EC 2.1.3.2), encoded by MDA3821112.1.
- H2O + H+ + dCTP -> NH3 + dUTP in the cytosol. dCTP aminohydrolase (EC 3.5.4.13), encoded by MDA3821865.1.
- H2O + dUTP -> PPi + 2 H+ + dUMP in the cytosol. dUTP nucleotidohydrolase (EC 3.6.1.19, 3.6.1.23), encoded by MDA3822974.1.
- H2O + dUMP -> Phosphate + Deoxyuridine in the cytosol. 2'-Deoxyuridine 5'-monophosphate phosphohydrolase (EC 3.1.3.5), encoded by MDA3823972.1 or MDA3823468.1 or MDA3823972.1.
- Phosphate + Deoxyuridine <-> Uracil + deoxyribose-1-phosphate in the cytosol. deoxyuridine:orthophosphate 2-deoxy-D-ribosyltransferase (EC 2.4.2.1, 2.4.2.23, 2.4.2.3), encoded by MDA3821671.1.
- Uracil + PRPP -> PPi + H+ + UMP in the cytosol. UMP:diphosphate phospho-alpha-D-ribosyltransferase (EC 2.4.2.9), encoded by MDA3821113.1 and MDA3823809.1.
- NADPH + H+ + trdox <-> NADP + trdrd in the cytosol. NADPH:oxidized-thioredoxin oxidoreductase (EC 1.6.4.5, 1.8.1.9), encoded by MDA3821547.1.
- H2O + dCMP -> Deoxycytidine + Phosphate in the cytosol. 2'-Deoxycytidine 5'-monophosphate phosphohydrolase (EC 3.1.3.-, 3.1.3.5), encoded by MDA3823972.1 or MDA3823468.1.
- ATP + Deoxycytidine -> ADP + H+ + dCMP in the cytosol. ATP:deoxycitidine 5'-phosphotransferase (EC 2.7.1.145, 2.7.1.74), no gene assigned.
- H2O + H+ + dCMP -> dUMP + NH3 in the cytosol. dCMP aminohydrolase (EC 3.5.4.12), encoded by MDA3821152.1.
- dTMP + H2O -> Phosphate + Thymidine in the cytosol. Thymidylate 5'-phosphohydrolase (EC 3.1.3.35, 3.1.3.5), encoded by MDA3823468.1 or MDA3823972.1.
- ATP + Thymidine -> ADP + H+ + dTMP in the cytosol. ATP:thymidine 5'-phosphotransferase (EC 2.7.1.21), no gene assigned.
- ATP + H+ + dTMP -> ADP + dTDP in the cytosol. ATP:dTMP phosphotransferase (EC 2.7.4.12, 2.7.4.13, 2.7.4.9), no gene assigned.

Subsystem: Pyrimidine metabolism